One subsystem of RU47_model (JuanJ092/RU47-modelos), a genome-scale metabolic model of an organism or community that the file does not name: 52 reactions and 41 genes.
The model file names no subsystems; reactions are grouped by the subsystem or pathway that their identifiers have in BiGG, VMH, KEGG or MetaCyc, so a group may be only a fragment of its pathway.

1. 3-hydroxyacyl-[acyl-carrier-protein] dehydratase (n-C8:0), EC 2.3.1.-, 2.3.1.85, 2.3.1.86, 4.2.1.58, 4.2.1.59, 4.2.1.61
   (R)-3-Hydroxyoctanoyl-[acyl-carrier protein] => H2O + Trans-Oct-2-enoyl-[acyl-carrier protein]  (cytosol)
   Genes: WP_003227150.1 or WP_007978374.1
   KEGG R04537; MetaNetX MNXR94888

2. Enoyl-[acyl-carrier-protein] reductase (NADH) (n-C8:0), EC 2.3.1.-
   H+ + NADH + Trans-Oct-2-enoyl-[acyl-carrier protein] => NAD+ + Octanoyl-ACP (n-C8:0ACP)  (cytosol)
   Genes: WP_057715039.1
   MetaNetX MNXR97867

3. Fatty-acyl-ACP hydrolase, EC 3.1.2.21
   H2O + Octanoyl-ACP (n-C8:0ACP) => Acyl carrier protein + H+ + Octanoate (n-C8:0)  (cytosol)
   Genes: WP_090453573.1
   MetaNetX MNXR99125

4. Acyl-[acyl-carrier-protein] synthetase  (n-C14:1), EC 6.2.1.20
   Acyl carrier protein + ATP + Tetradecenoate (n-C14:1) => AMP + Diphosphate + Cis-tetradec-7-enoyl-[acyl-carrier protein] (n-C14:1)  (cytosol)
   Genes: WP_003175607.1
   MetaNetX MNXR95141

5. Fatty-acyl-ACP hydrolase, EC 3.1.2.14
   H2O + Cis-tetradec-7-enoyl-[acyl-carrier protein] (n-C14:1) => Acyl carrier protein + H+ + Tetradecenoate (n-C14:1)  (cytosol)
   Genes: WP_090453573.1
   MetaNetX MNXR99093

6. Acyl-[acyl-carrier-protein] synthetase  (n-C16:1)
   Acyl carrier protein + ATP + Hexadecenoate (n-C16:1) => AMP + Cis-hexadec-9-enoyl-[acyl-carrier protein] (n-C16:1) + Diphosphate  (cytosol)
   Genes: WP_003175607.1
   MetaNetX MNXR95143

7. Fatty-acyl-ACP hydrolase, EC 3.1.2.14
   H2O + Cis-hexadec-9-enoyl-[acyl-carrier protein] (n-C16:1) => Acyl carrier protein + H+ + Hexadecenoate (n-C16:1)  (cytosol)
   Genes: WP_090453573.1
   MetaNetX MNXR99103

8. Acyl-[acyl-carrier-protein] synthetase  (n-C12:0), EC 6.2.1.
   Acyl carrier protein + ATP + Dodecanoate (n-C12:0) => AMP + Dodecanoyl-ACP (n-C12:0ACP) + Diphosphate  (cytosol)
   Genes: WP_003175607.1
   MetaNetX MNXR95146

9. Fatty-acyl-ACP hydrolase, EC 3.1.2.21
   Dodecanoyl-ACP (n-C12:0ACP) + H2O => Acyl carrier protein + Dodecanoate (n-C12:0) + H+  (cytosol)
   Genes: WP_090453573.1
   MetaNetX MNXR99087

10. Acyl-[acyl-carrier-protein] synthetase  (n-C8:0), EC 6.2.1.
   Acyl carrier protein + ATP + Octanoate (n-C8:0) => AMP + Octanoyl-ACP (n-C8:0ACP) + Diphosphate  (cytosol)
   Genes: WP_003175607.1
   MetaNetX MNXR95148

11. Enoyl-[acyl-carrier-protein] reductase (NADPH) (n-C8:0), EC 2.3.1.86
   H+ + NADPH + Trans-Oct-2-enoyl-[acyl-carrier protein] => NADP+ + Octanoyl-ACP (n-C8:0ACP)  (cytosol)
   Genes: WP_057715039.1
   MetaNetX MNXR97868

12. D-alanine-D-alanine ligase (reversible), EC 6.3.2.4
   2 D-Alanine + ATP <=> ADP + D-Alanyl-D-alanine + H+ + Phosphate  (cytosol)
   Genes: WP_090457611.1 or WP_090457681.1
   Rhea 11224, 11225; KEGG R01150; MetaNetX MNXR95678

13. UDP-N-acetylmuramoyl-L-alanyl-D-glutamyl-meso-2,6-diaminopimeloyl-D-alanyl-D-alanine synthetase, EC 6.3.2.10
   D-Alanyl-D-alanine + ATP + UDP-N-acetylmuramoyl-L-alanyl-D-gamma-glutamyl-meso-2,6-diaminopimelate => ADP + H+ + Phosphate + UDP-N-acetylmuramoyl-L-alanyl-D-glutamyl-meso-2,6-diaminopimeloyl-D-alanyl-D-alanine  (cytosol)
   Genes: WP_090457613.1
   MetaNetX MNXR105094

14. Phospho-N-acetylmuramoyl-pentapeptide-transferase (meso-2,6-diaminopimelate), EC 2.7.8.13
   Undecaprenyl phosphate + UDP-N-acetylmuramoyl-L-alanyl-D-glutamyl-meso-2,6-diaminopimeloyl-D-alanyl-D-alanine => Undecaprenyl-diphospho-N-acetylmuramoyl-L-alanyl-D-glutamyl-meso-2,6-diaminopimeloyl-D-alanyl-D-alanine + UMP  (cytosol)
   Genes: WP_015096766.1
   MetaNetX MNXR102373

15. UDP-N-acetylglucosamine-N-acetylmuramyl-(pentapeptide)pyrophosphoryl-undecaprenol N-acetylglucosamine transferase, EC 2.4.1.227
   UDP-N-acetyl-D-glucosamine + Undecaprenyl-diphospho-N-acetylmuramoyl-L-alanyl-D-glutamyl-meso-2,6-diaminopimeloyl-D-alanyl-D-alanine => H+ + Undecaprenyl-diphospho-N-acetylmuramoyl-(N-acetylglucosamine)-L-ala-D-glu-meso-2,6-diaminopimeloyl-D-ala-D-ala + UDP  (cytosol)
   Genes: WP_046041926.1
   Rhea 31227, 31228; KEGG R05032, R06174; MetaNetX MNXR139325

16. Ethanolamine ammonia-lyase, EC 4.3.1.7
   Ethanolamine => Acetaldehyde + Ammonium  (cytosol)
   Genes: WP_090451609.1 and WP_090451709.1
   Rhea 15313, 15314; KEGG R00749; MetaNetX MNXR97968

17. Fatty-acid-CoA ligase (decanoate transport via vectoral Co-A coupling)
   ATP [cytosol] + CoA [cytosol] + Decanoate (n-C10:0) [periplasm] + H+ [periplasm] => AMP [cytosol] + Decanoyl-CoA (n-C10:0CoA) [cytosol] + H+ [cytosol] + Diphosphate [cytosol]
   Genes: WP_090454629.1 or WP_090455391.1 or WP_090455512.1 or WP_090457395.1 or WP_090457397.1
   MetaNetX MNXR99142

18. Fatty-acid-CoA thioesterase (decanoate), EC 3.1.2.2
   Decanoyl-CoA (n-C10:0CoA) + H2O => CoA + Decanoate (n-C10:0) + H+  (cytosol)
   Genes: WP_090451550.1 or WP_090457089.1
   MetaNetX MNXR99127

19. Fatty-acid-CoA ligase (dodecanoate transport via vectoral Co-A coupling)
   ATP [cytosol] + CoA [cytosol] + Dodecanoate (n-C12:0) [periplasm] + H+ [periplasm] => AMP [cytosol] + Dodecanoyl-CoA (n-C12:0CoA) [cytosol] + H+ [cytosol] + Diphosphate [cytosol]
   Genes: WP_090454629.1 or WP_090455391.1 or WP_090455512.1 or WP_090457395.1 or WP_090457397.1
   MetaNetX MNXR99144

20. Fatty-acid-CoA thioesterase (dodecanoate), EC 3.1.2.2
   Dodecanoyl-CoA (n-C12:0CoA) + H2O => CoA + Dodecanoate (n-C12:0) + H+  (cytosol)
   Genes: WP_090451550.1 or WP_090457089.1
   MetaNetX MNXR99128

21. Fatty-acid-CoA ligase (tetradecanoate transport via vectoral Co-A coupling)
   ATP [cytosol] + CoA [cytosol] + H+ [periplasm] + Tetradecanoate (n-C14:0) [periplasm] => AMP [cytosol] + H+ [cytosol] + Diphosphate [cytosol] + Tetradecanoyl-CoA (n-C14:0CoA) [cytosol]
   Genes: WP_090454629.1 or WP_090455391.1 or WP_090455512.1 or WP_090457395.1 or WP_090457397.1
   MetaNetX MNXR99147

22. Fatty-acid-CoA thioesterase (tetradecanoate), EC 3.1.2.2
   H2O + Tetradecanoyl-CoA (n-C14:0CoA) => CoA + H+ + Tetradecanoate (n-C14:0)  (cytosol)
   Genes: WP_090451550.1 or WP_090452223.1 or WP_090457089.1
   MetaNetX MNXR99129

23. Fatty-acid-CoA ligase (tetradecenoate transport via vectoral Co-A coupling)
   ATP [cytosol] + CoA [cytosol] + H+ [periplasm] + Tetradecenoate (n-C14:1) [periplasm] => AMP [cytosol] + H+ [cytosol] + Diphosphate [cytosol] + Tetradecenoyl-CoA (n-C14:1CoA) [cytosol]
   Genes: WP_090454629.1 or WP_090455391.1 or WP_090455512.1 or WP_090457395.1 or WP_090457397.1
   MetaNetX MNXR99149

24. Fatty-acid-CoA thioesterase (tetradecenoate)
   H2O + Tetradecenoyl-CoA (n-C14:1CoA) => CoA + H+ + Tetradecenoate (n-C14:1)  (cytosol)
   Genes: WP_090451550.1 or WP_090457089.1
   MetaNetX MNXR99130

25. Fatty-acid-CoA ligase (hexadecanoate transport via vectoral Co-A coupling)
   ATP [cytosol] + CoA [cytosol] + H+ [periplasm] + Hexadecanoate (n-C16:0) [periplasm] => AMP [cytosol] + H+ [cytosol] + Palmitoyl-CoA (n-C16:0CoA) [cytosol] + Diphosphate [cytosol]
   Genes: WP_090454629.1 or WP_090455391.1 or WP_090455512.1 or WP_090457395.1 or WP_090457397.1
   Rhea 51716, 51717; MetaNetX MNXR99155

26. Fatty-acid-CoA thioesterase (hexadecanoate), EC 3.1.2.2, 3.1.2.22
   H2O + Palmitoyl-CoA (n-C16:0CoA) => CoA + H+ + Hexadecanoate (n-C16:0)  (cytosol)
   Genes: WP_090451550.1 or WP_090451732.1 or WP_090452223.1 or WP_090457089.1
   Rhea 16645, 16646; KEGG R01274; MetaNetX MNXR99131

27. Fatty-acid-CoA ligase (hexadecenoate transport via vectoral Co-A coupling)
   ATP [cytosol] + CoA [cytosol] + H+ [periplasm] + Hexadecenoate (n-C16:1) [periplasm] => AMP [cytosol] + H+ [cytosol] + Hexadecenoyl-CoA (n-C16:1CoA) [cytosol] + Diphosphate [cytosol]
   Genes: WP_090454629.1 or WP_090455391.1 or WP_090455512.1 or WP_090457395.1 or WP_090457397.1
   MetaNetX MNXR99158

28. Fatty-acid-CoA thioesterase (hexadecenoate)
   H2O + Hexadecenoyl-CoA (n-C16:1CoA) => CoA + H+ + Hexadecenoate (n-C16:1)  (cytosol)
   Genes: WP_090451550.1 or WP_090452223.1 or WP_090457089.1
   MetaNetX MNXR99132

29. Fatty-acid-CoA ligase (octadecanoate transport via vectoral Co-A coupling)
   ATP [cytosol] + CoA [cytosol] + H+ [periplasm] + Octadecanoate (n-C18:0) [periplasm] => AMP [cytosol] + H+ [cytosol] + Diphosphate [cytosol] + Stearoyl-CoA (n-C18:0CoA) [cytosol]
   Genes: WP_090454629.1 or WP_090455391.1 or WP_090455512.1 or WP_090457395.1 or WP_090457397.1
   Rhea 51720, 51721; MetaNetX MNXR99167

30. Fatty-acid-CoA thioesterase (octadecanoate), EC 3.1.2.2
   H2O + Stearoyl-CoA (n-C18:0CoA) => CoA + H+ + Octadecanoate (n-C18:0)  (cytosol)
   Genes: WP_090451550.1 or WP_090457089.1
   Rhea 30139, 30140; KEGG R08174; MetaNetX MNXR99133

31. Fatty-acid-CoA ligase (octadecenoate transport via vectoral Co-A coupling)
   ATP [cytosol] + CoA [cytosol] + H+ [periplasm] + Octadecenoate (n-C18:1) [periplasm] => AMP [cytosol] + H+ [cytosol] + Octadecenoyl-CoA (n-C18:1CoA) [cytosol] + Diphosphate [cytosol]
   Genes: WP_090454629.1 or WP_090455391.1 or WP_090455512.1 or WP_090457395.1 or WP_090457397.1
   MetaNetX MNXR99173

32. Fatty-acid-CoA thioesterase (octadecenoate)
   H2O + Octadecenoyl-CoA (n-C18:1CoA) => CoA + H+ + Octadecenoate (n-C18:1)  (cytosol)
   Genes: WP_090451550.1 or WP_090457089.1
   MetaNetX MNXR99134

33. Fatty-acid-CoA ligase (hexanoate transport via vectoral Co-A coupling)
   ATP [cytosol] + CoA [cytosol] + H+ [periplasm] + Hexanoate (n-C6:0) [periplasm] => AMP [cytosol] + H+ [cytosol] + Hexanoyl-CoA (n-C6:0CoA) [cytosol] + Diphosphate [cytosol]
   Genes: WP_090454629.1 or WP_090455391.1 or WP_090455512.1 or WP_090457395.1 or WP_090457397.1
   MetaNetX MNXR99204

34. Fatty-acid-CoA thioesterase (hexanoate)
   H2O + Hexanoyl-CoA (n-C6:0CoA) => CoA + H+ + Hexanoate (n-C6:0)  (cytosol)
   Genes: WP_090451550.1 or WP_090457089.1
   MetaNetX MNXR99139

35. Fatty-acid-CoA ligase (octanoate transport via vectoral Co-A coupling)
   ATP [cytosol] + CoA [cytosol] + H+ [periplasm] + Octanoate (n-C8:0) [periplasm] => AMP [cytosol] + H+ [cytosol] + Octanoyl-CoA (n-C8:0CoA) [cytosol] + Diphosphate [cytosol]
   Genes: WP_090454629.1 or WP_090455391.1 or WP_090455512.1 or WP_090457395.1 or WP_090457397.1
   Rhea 51824, 51825; MetaNetX MNXR99206

36. Fatty-acid-CoA thioesterase (octanoate)
   H2O + Octanoyl-CoA (n-C8:0CoA) => CoA + H+ + Octanoate (n-C8:0)  (cytosol)
   Genes: WP_090451550.1 or WP_090457089.1
   Rhea 30143, 30144; MetaNetX MNXR99140

37. Glucosamine-1-phosphate N-acetyltransferase, EC 2.3.1.157, 2.3.1.4
   Acetyl-CoA + D-Glucosamine 1-phosphate => N-Acetyl-D-glucosamine 1-phosphate + CoA + H+  (cytosol)
   Genes: WP_057713076.1 or WP_090452263.1
   MetaNetX MNXR99841

38. UDP-N-acetylglucosamine diphosphorylase, EC 2.7.7.23
   N-Acetyl-D-glucosamine 1-phosphate + H+ + UTP => Diphosphate + UDP-N-acetyl-D-glucosamine  (cytosol)
   Genes: WP_057713076.1 or WP_090452263.1
   MetaNetX MNXR105033

39. UDP-N-acetylglucosamine 1-carboxyvinyltransferase, EC 2.5.1.7
   Phosphoenolpyruvate + UDP-N-acetyl-D-glucosamine => Phosphate + UDP-N-acetyl-3-O-(1-carboxyvinyl)-D-glucosamine  (cytosol)
   Genes: WP_056728381.1
   Rhea 18681, 18682; KEGG R00660; MetaNetX MNXR105032

40. UDP-N-acetylenolpyruvoylglucosamine reductase, EC 1.3.1.98
   H+ + NADPH + UDP-N-acetyl-3-O-(1-carboxyvinyl)-D-glucosamine => NADP+ + UDP-N-acetylmuramate  (cytosol)
   Genes: WP_090456187.1 or WP_090457214.1 or WP_139212652.1
   Rhea 12248, 12249; KEGG R03192; MetaNetX MNXR141027

41. UDP-N-acetylmuramoyl-L-alanine synthetase, EC 6.3.2.8
   L-Alanine + ATP + UDP-N-acetylmuramate => ADP + H+ + Phosphate + UDP-N-acetylmuramoyl-L-alanine  (cytosol)
   Genes: WP_007989894.1 or WP_090451605.1
   Rhea 23372, 23373; KEGG R03193; MetaNetX MNXR141024

42. UDP-N-acetylmuramoyl-L-alanyl-D-glutamate synthetase, EC 6.3.2.9
   ATP + D-Glutamate + UDP-N-acetylmuramoyl-L-alanine => ADP + H+ + Phosphate + UDP-N-acetylmuramoyl-L-alanyl-D-glutamate  (cytosol)
   Genes: WP_057713362.1
   Rhea 16429, 16430; KEGG R02783; MetaNetX MNXR105038

43. UDP-N-acetylmuramoyl-L-alanyl-D-glutamyl-meso-2,6-diaminopimelate synthetase, EC 6.3.2.13
   Meso-2,6-Diaminoheptanedioate + ATP + UDP-N-acetylmuramoyl-L-alanyl-D-glutamate => ADP + H+ + Phosphate + UDP-N-acetylmuramoyl-L-alanyl-D-gamma-glutamyl-meso-2,6-diaminopimelate  (cytosol)
   Genes: WP_057713360.1
   MetaNetX MNXR105013

44. UTP-glucose-1-phosphate uridylyltransferase (irreversible), EC 2.7.7.64, 2.7.7.9
   D-Glucose 1-phosphate + H+ + UTP => Diphosphate + UDPglucose  (cytosol)
   Genes: WP_056724500.1
   Rhea 19889, 19890; KEGG R00289; MetaNetX MNXR143121

45. Glutamine-fructose-6-phosphate transaminase, EC 2.6.1.16
   D-Fructose 6-phosphate + L-Glutamine => D-Glucosamine 6-phosphate + L-Glutamate  (cytosol)
   Genes: WP_057712665.1 or WP_090453264.1
   MetaNetX MNXR100107

46. Phosphoglucosamine mutase, EC 5.4.2.10
   D-Glucosamine 1-phosphate <=> D-Glucosamine 6-phosphate  (cytosol)
   Genes: WP_090453035.1
   Rhea 23424, 23425; KEGG R02060; MetaNetX MNXR102526

47. Glutamate racemase, EC 5.1.1.3
   D-Glutamate <=> L-Glutamate  (cytosol)
   Genes: WP_090457652.1
   Rhea 12813, 12814; KEGG R00260; MetaNetX MNXR100288

48. Myo-inositol 1-phosphatase, EC 3.1.3.25
   H2O + 1D-myo-Inositol 1-phosphate => Myo-Inositol + Phosphate  (cytosol)
   Genes: WP_008053258.1
   Rhea 27670, 27671; KEGG R01185; MetaNetX MNXR101570

49. Undecaprenyl-diphosphatase
   H2O + Undecaprenyl diphosphate => H+ + Phosphate + Undecaprenyl phosphate  (cytosol)
   Genes: WP_057714745.1
   Rhea 17069, 17070; MetaNetX MNXR105042

50. GDP-mannose phyrophosphatase, EC 3.6.1.-, 3.6.1.21
   GDP-D-mannose + H2O => GMP + 2 H+ + D-Mannose 1-phosphate  (cytosol)
   Genes: WP_090456587.1
   Rhea 27978, 27979; KEGG R00881; MetaNetX MNXR100092

51. Mannose-1-phosphate guanylyltransferase (GDP), EC 2.7.7.22
   GDP + H+ + D-Mannose 1-phosphate => GDP-D-mannose + Phosphate  (cytosol)
   Genes: WP_057713076.1 or WP_090456965.1 or WP_090457590.1
   Rhea 12905, 12906; KEGG R00883; MetaNetX MNXR101376

Boundary reactions, extracellular space, leaves the system: Undecaprenyl phosphate.

Genes: WP_003227150.1, WP_007978374.1, WP_003175607.1, WP_090457611.1, WP_090457681.1, WP_057715039.1, WP_090451609.1, WP_090451709.1, WP_090453573.1, WP_090451550.1, WP_090457089.1, WP_090452223.1, WP_090451732.1, WP_090454629.1, WP_090455391.1, WP_090455512.1, WP_090457395.1, WP_090457397.1, WP_057713076.1, WP_090452263.1, WP_056724500.1, WP_090456587.1, WP_057712665.1, WP_090453264.1, WP_090457652.1, WP_090456965.1, WP_090457590.1, WP_008053258.1, WP_015096766.1, WP_090453035.1, WP_057713360.1, WP_056728381.1, WP_046041926.1, WP_057713362.1, WP_007989894.1, WP_090451605.1, WP_090456187.1, WP_090457214.1, WP_139212652.1, WP_057714745.1, WP_090457613.1

Subsystem: Cell Envelope Biosynthesis